1598.864 (emmamglass/ProbioticsAndWomensHealth): Fatty Acid Degradation
Organism: Limosilactobacillus reuteri
3 reactions and 7 genes.
The model file names no subsystems; reactions are grouped by the subsystem or pathway that their identifiers have in BiGG, VMH, KEGG or MetaCyc, so a group may be only a fragment of its pathway.
The model names genes by KEGG entries, such as lre:Lreu_1496. These are probably homologs, not this organism's own genes.

1. primary_alcohol:NAD+ oxidoreductase, EC 1.1.1.1, 1.1.1.71
   1-Alcohol + NAD ⇌ RCHO + NADH + H+  (cytosol)
   Genes: lre:Lreu_1496 or lre:Lreu_1535 or lre:Lreu_1589 or btt:HD73_3744 or lre:Lreu_0321

2. Probable Enoyl-Coa Hydratase/Isomerase, EC 4.2.1.-, 4.2.1.17, 4.2.1.55
   Crotonyl-CoA + H2O ⇌ (S)-3-Hydroxybutyryl-CoA  (cytosol)
   Genes: dex:HWD60_13890

3. Acetyl-Coa C-Acyltransferase, Putative / 3-Ketoacyl-Coa Thiolase, Putative, EC 2.3.1.9
   2 Acetyl-CoA ⇌ CoA + Acetoacetyl-CoA  (cytosol)
   Genes: lre:Lreu_0052

Genes: lre:Lreu_1496, lre:Lreu_1535, lre:Lreu_1589, btt:HD73_3744, lre:Lreu_0321, dex:HWD60_13890, lre:Lreu_0052